Lysine degradation in an organism or community that the file does not name
Subsystem of Model Exported from COBRA Toolbox (duartetorreserick/Genome-scale_metabolic_reconstruction), a genome-scale metabolic model of an organism or community that the file does not name. It holds 3 reactions and 1 gene.
The model file names no subsystems; reactions are grouped by the subsystem or pathway that their identifiers have in BiGG, VMH, KEGG or MetaCyc, so a group may be only a fragment of its pathway.

- H+ + NADPH + 2-oxoglutarate + L-lysine => H2O + L-saccharopine + NADP+ in the cytosol. 1.5.1.8-RXN, encoded by G_PHVUL.003G126300.
- H2O + L-saccharopine + NAD+ => H+ + (S)-2-amino-6-oxohexanoate + L-glutamate + NADH in the cytosol. 1.5.1.9-RXN, encoded by G_PHVUL.003G126300.
- H2O + (S)-2-amino-6-oxohexanoate + NAD+ => 2 H+ + NADH + L-2-aminoadipate in the cytosol. L-2-Aminoadipate-6-semialdehyde:NAD+ 6-oxidoreductase (EC 1.2.1.31), no gene assigned.